Phosphatidylinositol phosphate metabolism in Homo sapiens
Subsystem of blankName (saracardoso/Metabolic_Models), a genome-scale metabolic model of Homo sapiens. It holds 8 reactions and 9 genes.

reaction | equation | compartment | EC | gene rule | PMID
Phosphatidylinositol-3,4-Bisphosphate 4-Phosphatase | H2O + phosphatidylinositol-4,5-bisphosphate ⇌ 1-phosphatidyl-1D-myo-inositol-5-phosphate + Pi | nucleus | 3.1.3.66 | - | 11756679, 7556092, 7567999, 9295334, 9356448
Phosphatidylinositol-3,4,5-Trisphosphate 3-Phosphatase | 1-phosphatidyl-1D-myo-inositol-5-phosphate + H2O → PI pool + Pi | nucleus | 3.1.3.67 | - | 7556092, 9367831 Closed in the default model.
Phospholipase D | H2O + PI pool → H+ + inositol + phosphatidate-LD-PI pool | cytosol | 3.1.4.4 | PLD2 | 3135804 Closed in the default model.
Phospholipase D | H2O + PI pool → H+ + inositol + phosphatidate-LD-PI pool | endoplasmic reticulum | 3.1.4.4 | PLD1 | 3135804 Closed in the default model.
Phosphatidylinositol-3,4-Bisphosphate 4-Phosphatase | H2O + phosphatidylinositol-4,5-bisphosphate → Pi + 1-phosphatidyl-1D-myo-inositol-5-phosphate | mitochondria | 3.1.3.66 | OXSM | 11756679, 7556092, 7567999, 9295334, 9356448 Closed in the default model.
1-Phosphatidylinositol 4-Kinase | ATP + 1-phosphatidyl-1D-myo-inositol-5-phosphate → ADP + H+ + phosphatidylinositol-4,5-bisphosphate | mitochondria | 2.7.1.67 | PI4KB or PI4KA | 10358929, 11493657, 7961848, 9211928 Closed in the default model.
1-Phosphatidylinositol-4-Phosphate 5-Kinase | ATP + phosphatidylinositol-3,5-bisphosphate → ADP + H+ + phosphatidylinositol-3,4,5-trisphosphate | endoplasmic reticulum | 2.7.1.68 | PIP4K2A or PIP4K2C or PIP4K2B | 10231032, 10358929, 11493657, 9211928 Closed in the default model.
Phosphatidylinositol-3,4,5-Trisphosphate 3-Phosphatase | H2O + phosphatidylinositol-3,4,5-trisphosphate → phosphatidylinositol-3,5-bisphosphate + Pi | endoplasmic reticulum | 3.1.3.67 | TPTE2 | 7556092 Closed in the default model.